superpathway of carotenoid biosynthesis in plants in an organism or community that the file does not name
Subsystem of Model Exported from COBRA Toolbox (duartetorreserick/Genome-scale_metabolic_reconstruction), a genome-scale metabolic model of an organism or community that the file does not name. It holds 4 reactions and 6 genes.
The model file names no subsystems; reactions are grouped by the subsystem or pathway that their identifiers have in BiGG, VMH, KEGG or MetaCyc, so a group may be only a fragment of its pathway.

1. zeaxanthin,NADH:oxygen oxidoreductase
   2 H+ + oxygen + antheraxanthin + 2 a reduced ferredoxin [iron-sulfur] cluster → H2O + violaxanthin + 2 an oxidized ferredoxin [iron-sulfur] cluster  (cytosol)
   Genes: G_PHVUL.003G243800 [PHVUL.003G243800] or G_PHVUL.011G214600 [PHVUL.011G214600] or G_PHVUL.L004437 [PHVUL.L004437] or G_PHVUL.002G018700 [PHVUL.002G018700]

2. violaxanthin:ascorbate oxidoreductase
   H+ + violaxanthin + L-ascorbate → H2O + L-dehydro-ascorbate + antheraxanthin  (cytosol)
   Genes: G_PHVUL.006G108200 [PHVUL.006G108200] or G_PHVUL.002G265800 [PHVUL.002G265800]

3. antheraxanthin:ascorbate oxidoreductase
   H+ + antheraxanthin + L-ascorbate → H2O + L-dehydro-ascorbate + zeaxanthin  (cytosol)
   Genes: G_PHVUL.006G108200 [PHVUL.006G108200] or G_PHVUL.002G265800 [PHVUL.002G265800]

4. zeaxanthin,NADH:oxygen oxidoreductase
   2 H+ + oxygen + 2 a reduced ferredoxin [iron-sulfur] cluster + zeaxanthin → H2O + antheraxanthin + 2 an oxidized ferredoxin [iron-sulfur] cluster  (cytosol)
   Genes: G_PHVUL.003G243800 [PHVUL.003G243800] or G_PHVUL.011G214600 [PHVUL.011G214600] or G_PHVUL.L004437 [PHVUL.L004437] or G_PHVUL.002G018700 [PHVUL.002G018700]